# De Novo Triacylglycerol Biosynthesis TG(15:0/18:3(9Z,12Z,15Z)/18:3(6Z,9Z,12Z)) (SMP0151704, PW153373)

Organism: Bos taurus
Category: Metabolite Pathway / Metabolic
Propagated by homology from SMP0017473

## Description
A triglyceride (TG, triacylglycerol, TAG, or triacylglyceride) is an ester derived from glycerol and three fatty acids. Triglycerides are the main constituents of body fat in humans and other animals, as well as vegetable fat. They are also present in the blood to enable the bidirectional transference of adipose fat and blood glucose from the liver, and are a major component of human skin oils. (Wikipedia) De novo biosynthesis of triglycerides is also known as the phosphatidic acid pathway, and it is mainly associated with the liver and adipose tissue. All membrane-localized enzymes are coloured dark green in the image. First, dihydroxyacetone phosphate (or glycerone phosphate) from glycolysis is used by the cytosolic enzyme glycerol-3-phosphate dehydrogenase [NAD(+)] to synthesize sn-glycerol 3-phosphate. Second, the mitochondrial outer membrane enzyme glycerol-3-phosphate acyltransferase esterifies an acyl-group to the sn-1 position of sn-glycerol 3-phosphate to form 1-acyl-sn-glycerol 3-phosphate (lysophosphatidic acid or LPA). The next three steps are localized to the endoplasmic reticulum membrane. The enzyme 1-acyl-sn-glycerol-3-phosphate acyltransferase converts LPA into phosphatidic acid (1,2-diacyl-sn-glycerol 3-phosphate) by esterifying an acyl-group to the sn-2 position of the glycerol backbone. Next, magnesium-dependent phosphatidate phosphatase catalyzes the conversion of phosphatidic acid into diacylglycerol. Last, the enzyme diacylglycerol O-acyltransferase synthesizes triacylglycerol from diacylglycerol and a fatty acyl-CoA.

## Proteins
Glycerol-3-phosphate dehydrogenase [NAD(+)], cytoplasmic (GPD1, Q5EA88)

## Metabolites
Coenzyme A; DG(15:0/18:3(9Z,12Z,15Z)/0:0); Dihydroxyacetone phosphate; Glycerol 3-phosphate; Hydrogen Ion; LysoPA(15:0/0:0); NAD; NADH; PA(15:0/18:3(9Z,12Z,15Z)); Pentadecanoyl-CoA; Phosphate; TG(15:0/18:3(9Z,12Z,15Z)/18:3(6Z,9Z,12Z)); Water; α-Linolenoyl-CoA; γ-Linolenoyl-CoA

## Reactions among these elements
1. Dihydroxyacetone phosphate + NADH => Glycerol 3-phosphate + NAD; catalysed by Glycerol-3-phosphate dehydrogenase [NAD(+)], cytoplasmic (GPD1)
2. Pentadecanoyl-CoA + Glycerol 3-phosphate => Coenzyme A + LysoPA(15:0/0:0); catalysed by Glycerol-3-phosphate acyltransferase (GNPAT), glycerol-3-phosphate acyltransferase
3. LysoPA(15:0/0:0) + α-Linolenoyl-CoA => Coenzyme A + PA(15:0/18:3(9Z,12Z,15Z)); catalysed by 1-Acyl-sn-glycerol-3-phosphate acyltransferase (AGPAT1)
4. PA(15:0/18:3(9Z,12Z,15Z)) + Water => DG(15:0/18:3(9Z,12Z,15Z)/0:0) + Phosphate; catalysed by Phosphatidate phosphatase
5. DG(15:0/18:3(9Z,12Z,15Z)/0:0) + γ-Linolenoyl-CoA => TG(15:0/18:3(9Z,12Z,15Z)/18:3(6Z,9Z,12Z)) + Coenzyme A; catalysed by Diacylglycerol O-acyltransferase

## References
PMID 16305752, PMID 16276094, PMID 11860120, PMID 19393038, PMID 11827942, PMID 12077321